Galactose metabolism in Corynebacterium ammoniagenes DSM 20306
Subsystem of AGORA 1.03 Corynebacterium ammoniagenes DSM 20306, a genome-scale metabolic model of Corynebacterium ammoniagenes DSM 20306. It holds 4 reactions and 4 genes.

- 2-Dehydro-3-deoxy-D-galactonate 6-phosphate <-> Glyceraldehyde 3-phosphate + pyruvate in the cytosol. 2-dehydro-3-deoxy-6-phosphogalactonate aldolase (EC 4.1.2.21, 4.1.2.55), encoded by g.2775.peg.140.
- ATP + D-Galactose -> ADP + (2R,3R,4S,5R,6R)-3,4,5-trihydroxy-6-(hydroxymethyl)oxan-2-yl phosphate + H+ in the cytosol. Galactokinase, encoded by g.2775.peg.1531.
- D-Glucose 1-phosphate + H+ + UTP <-> Diphosphate + UDPglucose in the cytosol. UTP-Glucose-1-Phosphate Uridylyltransferase, encoded by g.2775.peg.2400.
- UDPglucose <-> UDP-D-galactose(2-) in the cytosol. UDPglucose 4-Epimerase (EC 5.1.3.2), encoded by g.2775.peg.1785.